Cardiolipin Biosynthesis CL(15:0/18:2(9Z,11Z)/20:0/i-21:0) (PW305613)

Organism: Mus musculus
Category: Metabolic
Propagated by homology from PW223638

Summary
Cardiolipin (CL) is an important component of the inner mitochondrial membrane where it constitutes about 20% of the total lipid composition. It is essential for the optimal function of numerous enzymes that are involved in mitochondrial energy metabolism (Wikipedia). Cardiolipin biosynthesis occurs mainly in the mitochondria, but there also exists an alternative synthesis route for CDP-diacylglycerol that takes place in the endoplasmic reticulum. This second route may supplement this pathway. All membrane-localized enzymes are coloured dark green in the image. First, dihydroxyacetone phosphate (or glycerone phosphate) from glycolysis is used by the cytosolic enzyme glycerol-3-phosphate dehydrogenase [NAD(+)] to synthesize sn-glycerol 3-phosphate. Second, the mitochondrial outer membrane enzyme glycerol-3-phosphate acyltransferase esterifies an acyl-group to the sn-1 position of sn-glycerol 3-phosphate to form 1-acyl-sn-glycerol 3-phosphate (lysophosphatidic acid or LPA). Third, the enzyme 1-acyl-sn-glycerol-3-phosphate acyltransferase converts LPA into phosphatidic acid (PA or 1,2-diacyl-sn-glycerol 3-phosphate) by esterifying an acyl-group to the sn-2 position of the glycerol backbone. PA is then transferred to the inner mitochondrial membrane to continue cardiolipin synthesis. Fourth, magnesium-dependent phosphatidate cytidylyltransferase catalyzes the conversion of PA into CDP-diacylglycerol. Fifth, CDP-diacylglycerol--glycerol-3-phosphate 3-phosphatidyltransferase synthesizes phosphatidylglycerophosphate (PGP). Sixth, phosphatidylglycerophosphatase and protein-tyrosine phosphatase dephosphorylates PGP to form phosphatidylglycerol (PG). Last, cardiolipin synthase catalyzes the synthesis of cardiolipin by transferring a phosphatidyl group from a second CDP-diacylglycerol to PG. It requires a divalent metal cation cofactor.

Proteins
Glycerol-3-phosphate dehydrogenase [NAD(+)], cytoplasmic (Gpd1, P13707); Glycerol-3-phosphate dehydrogenase [NAD(+)], cytoplasmic (Gpd1, Q5DTS5); 1-Acyl-sn-glycerol-3-phosphate acyltransferase epsilon (Agpat5, Q9D1E8); 1-acyl-sn-glycerol-3-phosphate acyltransferase epsilon (Agpat5, Q8CGN6); Phosphatidate cytidylyltransferase 2 (Cds2, Q99L43); Phosphatidate cytidylyltransferase 2 (Cds2, Q6NSU1); CDP-diacylglycerol--glycerol-3-phosphate 3-phosphatidyltransferase, mitochondrial (Pgs1, Q8BHF7); CDP-diacylglycerol--glycerol-3-phosphate 3-phosphatidyltransferase, mitochondrial (Pgs1, Q8R4R7); Phosphatidylglycerophosphatase and protein-tyrosine phosphatase 1 (Ptpmt1, Q66GT5); Phosphatidylglycerophosphatase and protein-tyrosine phosphatase 1 (Ptpmt1, Q9D622); Glycerol-3-phosphate acyltransferase; Cardiolipin synthase

Genes in the diagram
Gpam, Crls1

Metabolites
CDP-DG(15:0/15:0); Coenzyme A; Cytidine monophosphate; Cytidine triphosphate; Dihydroxyacetone phosphate; Glycerol 3-phosphate; Hydrogen Ion; LysoPA(15:0/0:0); NAD; NADH; Oleoyl-CoA; PA(15:0/15:0); PG(16:0/16:0); PGP(15:0/15:0); Phosphate; Pyrophosphate; Tetradecanoyl-CoA ; Water

Reactions among these elements
1. Dihydroxyacetone phosphate + NADH => Glycerol 3-phosphate + NAD; catalyst: Glycerol-3-phosphate dehydrogenase [NAD(+)], cytoplasmic (Gpd1)
2. CDP-DG(15:0/15:0) + Glycerol 3-phosphate => PGP(15:0/15:0) + Cytidine monophosphate; catalyst: CDP-diacylglycerol--glycerol-3-phosphate 3-phosphatidyltransferase, mitochondrial